A KEGG organism pathway
Organism: Glaciecola sp. 4H-3-7+YE-5 (Prokaryotes > Bacteria > other Gammaproteobacteria > Glaciecola)
The steps and any description are KEGG's general ones. This genome's genes are matched to them by orthology.

Reaction sequence 1:
Step 1: ADP => dADP. dADP + Thioredoxin disulfide + H2O <=> Thioredoxin + ADP (R02017, EC 1.17.4.1). Catalysed by ribonucleoside-diphosphate reductase alpha chain: Glaag_2524; ribonucleoside-diphosphate reductase beta chain: Glaag_2525.
Step 2: dADP <=> dATP. ATP + dADP <=> ADP + dATP (R01137, EC 2.7.4.6). Catalysed by nucleoside-diphosphate kinase: Glaag_1202.
Step 3: New starting compound: GDP => dGDP. dGDP + Thioredoxin disulfide + H2O <=> GDP + Thioredoxin (R02019, EC 1.17.4.1). Catalysed by ribonucleoside-diphosphate reductase alpha chain: Glaag_2524; ribonucleoside-diphosphate reductase beta chain: Glaag_2525.
Step 4: dGDP <=> dGTP. ATP + dGDP <=> ADP + dGTP (R01857, EC 2.7.4.6). Catalysed by nucleoside-diphosphate kinase: Glaag_1202.
Step 5: New starting compound: CDP => dCDP. dCDP + Thioredoxin disulfide + H2O <=> Thioredoxin + CDP (R02024, EC 1.17.4.1). Catalysed by ribonucleoside-diphosphate reductase alpha chain: Glaag_2524; ribonucleoside-diphosphate reductase beta chain: Glaag_2525.
Step 6: dCDP <=> dCTP. ATP + dCDP <=> ADP + dCTP (R02326, EC 2.7.4.6). Catalysed by nucleoside-diphosphate kinase: Glaag_1202.
Step 7: New starting compound: UDP <=> dUDP. dUDP + Thioredoxin disulfide + H2O <=> Thioredoxin + UDP (R02018, EC 1.17.4.1). Catalysed by ribonucleoside-diphosphate reductase alpha chain: Glaag_2524; ribonucleoside-diphosphate reductase beta chain: Glaag_2525.
Step 8: dUDP <=> dUTP. ATP + dUDP <=> ADP + dUTP (R02331, EC 2.7.4.6). Catalysed by nucleoside-diphosphate kinase: Glaag_1202.

Reaction sequence 2:
Step 1: IMP => Xanthosine 5'-phosphate. IMP + NAD+ + H2O <=> Xanthosine 5'-phosphate + NADH + H+ (R01130, EC 1.1.1.205). Catalysed by IMP dehydrogenase: Glaag_1212.
Step 2: Xanthosine 5'-phosphate => GMP. ATP + Xanthosine 5'-phosphate + Ammonia <=> AMP + Diphosphate + GMP (R01230, EC 6.3.5.2). Catalysed by GMP synthase (glutamine-hydrolysing): Glaag_1213. Alternatively: ATP + Xanthosine 5'-phosphate + L-Glutamine + H2O <=> AMP + Diphosphate + GMP + L-Glutamate (R01231, EC 6.3.5.2). Catalysed by GMP synthase (glutamine-hydrolysing): Glaag_1213.
Step 3: GMP <=> GDP. ATP + GMP <=> ADP + GDP (R00332, EC 2.7.4.8). Catalysed by guanylate kinase: Glaag_0438.
Step 4: GDP <=> GTP. ATP + GDP <=> ADP + GTP (R00330, EC 2.7.4.6). Catalysed by nucleoside-diphosphate kinase: Glaag_1202.

Reaction sequence 3:
Step 1: UMP <=> UDP. ATP + UMP <=> ADP + UDP (R00158, EC 2.7.4.22). Catalysed by uridylate kinase: Glaag_3152.
Step 2: UDP <=> UTP. ATP + UDP <=> ADP + UTP (R00156, EC 2.7.4.6). Catalysed by nucleoside-diphosphate kinase: Glaag_1202.
Step 3: UTP => CTP. ATP + UTP + Ammonia <=> ADP + Orthophosphate + CTP (R00571, EC 6.3.4.2). Catalysed by CTP synthase: Glaag_1088. Alternatively: ATP + UTP + L-Glutamine + H2O <=> ADP + Orthophosphate + CTP + L-Glutamate (R00573, EC 6.3.4.2). Catalysed by CTP synthase: Glaag_1088.
Step 4: CTP <=> CDP. ATP + CDP <=> ADP + CTP (R00570, EC 2.7.4.6). Catalysed by nucleoside-diphosphate kinase: Glaag_1202.

Reaction sequence 4 (genes listed for only part of it):
Step 1: AMP => IMP. Reaction R00181. No gene is listed for this step.
Step 2: IMP => Inosine. IMP + H2O <=> Inosine + Orthophosphate (R01126, EC 3.1.3.5, 3.1.3.-). Catalysed by 5'/3'-nucleotidase: Glaag_3838; 5'-nucleotidase / UDP-sugar diphosphatase: Glaag_3547; GMP/IMP 5'-nucleotidase: Glaag_4168.
Step 3: From the substrate of step 1: AMP => Adenosine. AMP + H2O <=> Adenosine + Orthophosphate (R00183, EC 3.1.3.5). Catalysed by 5'/3'-nucleotidase: Glaag_3838; 5'-nucleotidase / UDP-sugar diphosphatase: Glaag_3547.
Step 4: Adenosine => Inosine. Adenosine + H2O <=> Inosine + Ammonia (R01560, EC 3.5.4.4). Catalysed by adenosine deaminase: Glaag_2040; purine-nucleoside/S-methyl-5'-thioadenosine phosphorylase / adenosine deaminase: Glaag_3064.
Step 5: Inosine <=> Hypoxanthine. Inosine + Orthophosphate <=> Hypoxanthine + alpha-D-Ribose 1-phosphate (R01863, EC 2.4.2.1). Catalysed by purine-nucleoside/S-methyl-5'-thioadenosine phosphorylase / adenosine deaminase: Glaag_3064; purine/pyrimidine-nucleoside phosphorylase: Glaag_2783.
Step 6: Hypoxanthine => Xanthine. Hypoxanthine + NAD+ + H2O <=> Xanthine + NADH + H+ (R01768, EC 1.17.1.4). Catalysed by xanthine dehydrogenase small subunit: Glaag_1944; xanthine dehydrogenase large subunit: Glaag_1942.
Step 7: Xanthine => Urate. Xanthine + NAD+ + H2O <=> Urate + NADH + H+ (R02103, EC 1.17.1.4). Catalysed by xanthine dehydrogenase small subunit: Glaag_1944; xanthine dehydrogenase large subunit: Glaag_1942.

Reaction sequence 5:
Step 1: IMP => N6-(1,2-Dicarboxyethyl)-AMP. GTP + IMP + L-Aspartate <=> GDP + Orthophosphate + N6-(1,2-Dicarboxyethyl)-AMP (R01135, EC 6.3.4.4). Catalysed by adenylosuccinate synthase: Glaag_0127.
Step 2: N6-(1,2-Dicarboxyethyl)-AMP => AMP. N6-(1,2-Dicarboxyethyl)-AMP <=> Fumarate + AMP (R01083, EC 4.3.2.2). Catalysed by adenylosuccinate lyase: Glaag_1985.
Step 3: AMP <=> ADP. ATP + AMP <=> 2 ADP (R00127, EC 2.7.4.3). Catalysed by adenylate kinase: Glaag_1430.
Step 4: ADP <=> ATP. ATP + NDP <=> ADP + Nucleoside triphosphate (R00331, EC 2.7.4.6). Catalysed by nucleoside-diphosphate kinase: Glaag_1202.

Reaction sequence 6:
Step 1: GMP => Guanosine. GMP + H2O <=> Guanosine + Orthophosphate (R01227, EC 3.1.3.5, 3.1.3.-). Catalysed by 5'/3'-nucleotidase: Glaag_3838; 5'-nucleotidase / UDP-sugar diphosphatase: Glaag_3547; GMP/IMP 5'-nucleotidase: Glaag_4168.
Step 2: Guanosine <=> Guanine. Guanosine + Orthophosphate <=> Guanine + alpha-D-Ribose 1-phosphate (R02147, EC 2.4.2.1). Catalysed by purine-nucleoside/S-methyl-5'-thioadenosine phosphorylase / adenosine deaminase: Glaag_3064; purine/pyrimidine-nucleoside phosphorylase: Glaag_2783.
Step 3: Guanine => Xanthine. Guanine + H2O <=> Xanthine + Ammonia (R01676, EC 3.5.4.3). Catalysed by guanine deaminase: Glaag_1938.
Step 4: Xanthine => Urate. Reaction R02103 (Glaag_1944, Glaag_1942), as in step 7 of reaction sequence 4.

Reaction sequence 7 (genes listed for only part of it):
Step 1: UDP <=> dUDP. Reaction R02018 (Glaag_2524, Glaag_2525), as in step 7 of reaction sequence 1.
Step 2: dUDP <=> dUTP. Reaction R02331 (Glaag_1202), as in step 8 of reaction sequence 1.
Step 3: dUTP => dUMP. Reaction R02100. No gene is listed for this step.
Step 4: dUMP => dTMP. dUMP + 5,10-Methylenetetrahydrofolate <=> Dihydrofolate + dTMP (R02101, EC 2.1.1.45). Catalysed by thymidylate synthase: Glaag_3815.
Step 5: dTMP => dTDP. ATP + dTMP <=> ADP + dTDP (R02094, EC 2.7.4.9). Catalysed by dTMP kinase: Glaag_2150.
Step 6: dTDP <=> dTTP. ATP + dTDP <=> ADP + dTTP (R02093, EC 2.7.4.6). Catalysed by nucleoside-diphosphate kinase: Glaag_1202.

Further reactions:
AMP => Adenine. AMP + H2O <=> Adenine + D-Ribose 5-phosphate (R00182, EC 3.2.2.4). Catalysed by pyrimidine/purine-5'-nucleotide nucleosidase: Glaag_1138.
Adenine <=> AMP. AMP + Diphosphate <=> Adenine + 5-Phospho-alpha-D-ribose 1-diphosphate (R00190, EC 2.4.2.7). Catalysed by adenine phosphoribosyltransferase: Glaag_1425.
Adenine => Hypoxanthine. Adenine + H2O <=> Hypoxanthine + Ammonia (R01244, EC 3.5.4.2). Catalysed by adenine deaminase: Glaag_1948, Glaag_1976.
dGTP => Deoxyguanosine. dGTP + H2O <=> Deoxyguanosine + Triphosphate (R01856, EC 3.1.5.1). Catalysed by dGTPase: Glaag_2238, Glaag_3780.
dGMP => Deoxyguanosine. dGMP + H2O <=> Deoxyguanosine + Orthophosphate (R01968, EC 3.1.3.5, 3.1.3.89). Catalysed by 5'/3'-nucleotidase: Glaag_3838; 5'-deoxynucleotidase: Glaag_2235; 5'-nucleotidase / UDP-sugar diphosphatase: Glaag_3547.
dGMP <=> dGDP. ATP + dGMP <=> ADP + dGDP (R02090, EC 2.7.4.8). Catalysed by guanylate kinase: Glaag_0438.
CMP => Cytosine. CMP + H2O <=> Cytosine + D-Ribose 5-phosphate (R00510, EC 3.2.2.10). Catalysed by pyrimidine/purine-5'-nucleotide nucleosidase: Glaag_1138.
Cytosine => Uracil. Cytosine + H2O <=> Uracil + Ammonia (R00974, EC 3.5.4.1). Catalysed by cytosine/creatinine deaminase: Glaag_3849.
Uracil => UMP. UMP + Diphosphate <=> Uracil + 5-Phospho-alpha-D-ribose 1-diphosphate (R00966, EC 2.4.2.9). Catalysed by uracil phosphoribosyltransferase: Glaag_0092.
UMP => Uridine. UMP + H2O <=> Uridine + Orthophosphate (R00963, EC 3.1.3.5). Catalysed by 5'/3'-nucleotidase: Glaag_3838; 5'-nucleotidase / UDP-sugar diphosphatase: Glaag_3547.
Uridine => UMP. ATP + Uridine <=> ADP + UMP (R00964, EC 2.7.1.48). Catalysed by uridine kinase: Glaag_0609.
UMP => Uracil. UMP + H2O <=> Uracil + D-Ribose 5-phosphate (R12955, EC 3.2.2.10). Catalysed by pyrimidine/purine-5'-nucleotide nucleosidase: Glaag_1138.
Uridine => UMP. GTP + Uridine <=> GDP + UMP (R00968, EC 2.7.1.48). Catalysed by uridine kinase: Glaag_0609.
Uridine <=> Uracil. Uridine + Orthophosphate <=> Uracil + alpha-D-Ribose 1-phosphate (R01876, EC 2.4.2.2). Catalysed by purine/pyrimidine-nucleoside phosphorylase: Glaag_2783.
CMP => Cytidine. CMP + H2O <=> Cytidine + Orthophosphate (R00511, EC 3.1.3.5). Catalysed by 5'/3'-nucleotidase: Glaag_3838; 5'-nucleotidase / UDP-sugar diphosphatase: Glaag_3547.
Cytidine => CMP. ATP + Cytidine <=> ADP + CMP (R00513, EC 2.7.1.48). Catalysed by uridine kinase: Glaag_0609.
CMP <=> CDP. ATP + CMP <=> ADP + CDP (R00512, EC 2.7.4.25). Catalysed by CMP/dCMP kinase: Glaag_2518.
Cytidine => CMP. GTP + Cytidine <=> GDP + CMP (R00517, EC 2.7.1.48). Catalysed by uridine kinase: Glaag_0609.
Cytidine => Uridine. Cytidine + H2O <=> Uridine + Ammonia (R01878, EC 3.5.4.5). Catalysed by cytidine deaminase: Glaag_0803.
Cytidine <=> Cytosine. Cytidine + Orthophosphate <=> Cytosine + alpha-D-Ribose 1-phosphate (R02296, EC 2.4.2.2). Catalysed by purine/pyrimidine-nucleoside phosphorylase: Glaag_2783.
dUMP => dUDP. ATP + dUMP <=> ADP + dUDP (R02098, EC 2.7.4.9). Catalysed by dTMP kinase: Glaag_2150.
dUMP => Deoxyuridine. dUMP + H2O <=> Deoxyuridine + Orthophosphate (R02102, EC 3.1.3.5, 3.1.3.89). Catalysed by 5'/3'-nucleotidase: Glaag_3838; 5'-deoxynucleotidase: Glaag_2235; 5'-nucleotidase / UDP-sugar diphosphatase: Glaag_3547.
Deoxyuridine => dUMP. ATP + Deoxyuridine <=> ADP + dUMP (R02099, EC 2.7.1.21). Catalysed by thymidine kinase: Glaag_0697.
dCMP => Deoxycytidine. dCMP + H2O <=> Deoxycytidine + Orthophosphate (R01664, EC 3.1.3.5, 3.1.3.89). Catalysed by 5'/3'-nucleotidase: Glaag_3838; 5'-deoxynucleotidase: Glaag_2235; 5'-nucleotidase / UDP-sugar diphosphatase: Glaag_3547.
dCMP <=> dCDP. ATP + dCMP <=> ADP + dCDP (R01665, EC 2.7.4.25). Catalysed by CMP/dCMP kinase: Glaag_2518.
Deoxycytidine => Deoxyuridine. Deoxycytidine + H2O <=> Deoxyuridine + Ammonia (R02485, EC 3.5.4.5). Catalysed by cytidine deaminase: Glaag_0803.
dCTP => dUTP. dCTP + H2O <=> dUTP + Ammonia (R02325, EC 3.5.4.13). Catalysed by dCTP deaminase: Glaag_1885.
dTMP => Thymidine. dTMP + H2O <=> Thymidine + Orthophosphate (R01569, EC 3.1.3.5, 3.1.3.89). Catalysed by 5'/3'-nucleotidase: Glaag_3838; 5'-deoxynucleotidase: Glaag_2235; 5'-nucleotidase / UDP-sugar diphosphatase: Glaag_3547.
Thymidine => dTMP. ATP + Thymidine <=> ADP + dTMP (R01567, EC 2.7.1.21). Catalysed by thymidine kinase: Glaag_0697.
dTMP => Thymine. dTMP + H2O <=> Thymine + 2-Deoxy-D-ribose 1-phosphate (R12956, EC 3.2.2.10). Catalysed by pyrimidine/purine-5'-nucleotide nucleosidase: Glaag_1138.
Thymidine <=> Thymine. Thymidine + Orthophosphate <=> Thymine + 2-Deoxy-D-ribose 1-phosphate (R01570, EC 2.4.2.2). Catalysed by purine/pyrimidine-nucleoside phosphorylase: Glaag_2783.
dTTP => dTMP. dTTP + H2O <=> dTMP + Diphosphate (R11323, EC 3.6.1.9, 3.6.1.-). Catalysed by nucleoside triphosphate diphosphatase: Glaag_3697; nucleoside triphosphate pyrophosphatase: Glaag_4121.
Adenosine <=> Adenine. Adenosine + Orthophosphate <=> Adenine + alpha-D-Ribose 1-phosphate (R01561, EC 2.4.2.1). Catalysed by purine-nucleoside/S-methyl-5'-thioadenosine phosphorylase / adenosine deaminase: Glaag_3064; purine/pyrimidine-nucleoside phosphorylase: Glaag_2783.
Xanthosine 5'-phosphate => Xanthosine. Xanthosine 5'-phosphate + H2O <=> Xanthosine + Orthophosphate (R02719, EC 3.1.3.5). Catalysed by 5'/3'-nucleotidase: Glaag_3838; 5'-nucleotidase / UDP-sugar diphosphatase: Glaag_3547.
Xanthosine <=> Xanthine. Xanthosine + Orthophosphate <=> Xanthine + alpha-D-Ribose 1-phosphate (R02297, EC 2.4.2.1). Catalysed by purine/pyrimidine-nucleoside phosphorylase: Glaag_2783.
ATP => AMP. ATP + H2O <=> AMP + Diphosphate (R00087, EC 3.6.1.9). Catalysed by nucleoside triphosphate diphosphatase: Glaag_3697.
GTP => GMP. GTP + H2O <=> GMP + Diphosphate (R00426, EC 3.6.1.9). Catalysed by nucleoside triphosphate diphosphatase: Glaag_3697.
UTP => UMP. UTP + H2O <=> UMP + Diphosphate (R00662, EC 3.6.1.9, 3.6.1.-). Catalysed by nucleoside triphosphate diphosphatase: Glaag_3697; nucleoside triphosphate pyrophosphatase: Glaag_4121; UTP pyrophosphatase: Glaag_3006.
CTP => CMP. CTP + H2O <=> CMP + Diphosphate (R00515, EC 3.6.1.9, 3.6.1.-). Catalysed by nucleoside triphosphate diphosphatase: Glaag_3697; nucleoside triphosphate pyrophosphatase: Glaag_4121.
XTP => Xanthosine 5'-phosphate. XTP + H2O <=> Xanthosine 5'-phosphate + Diphosphate (R02720, EC 3.6.1.66). Catalysed by XTP/dITP diphosphohydrolase: Glaag_1064.
dIDP <=> dITP. ATP + dIDP <=> ADP + dITP (R03530, EC 2.7.4.6). Catalysed by nucleoside-diphosphate kinase: Glaag_1202.
dITP => 2'-Deoxyinosine 5'-phosphate. dITP + H2O <=> 2'-Deoxyinosine 5'-phosphate + Diphosphate (R03531, EC 3.6.1.66). Catalysed by XTP/dITP diphosphohydrolase: Glaag_1064.
2'-Deoxyinosine 5'-phosphate => Deoxyinosine. 2'-Deoxyinosine 5'-phosphate + H2O <=> Deoxyinosine + Orthophosphate (R12958, EC 3.1.3.5, 3.1.3.89). Catalysed by 5'/3'-nucleotidase: Glaag_3838; 5'-deoxynucleotidase: Glaag_2235; 5'-nucleotidase / UDP-sugar diphosphatase: Glaag_3547.
XTP => XDP. XTP + H2O <=> XDP + Orthophosphate (R12589, EC 3.6.1.73). Catalysed by inosine/xanthosine triphosphatase: Glaag_3907.
ITP => IDP. ITP + H2O <=> IDP + Orthophosphate (R00719, EC 3.6.1.73). Catalysed by inosine/xanthosine triphosphatase: Glaag_3907.
IDP <=> ITP. ATP + IDP <=> ADP + ITP (R00722, EC 2.7.4.6). Catalysed by nucleoside-diphosphate kinase: Glaag_1202.
dAMP <=> dADP. ATP + dAMP <=> ADP + dADP (R01547, EC 2.7.4.3). Catalysed by adenylate kinase: Glaag_1430.
dAMP => Deoxyadenosine. dAMP + H2O <=> Deoxyadenosine + Orthophosphate (R02088, EC 3.1.3.5, 3.1.3.89). Catalysed by 5'/3'-nucleotidase: Glaag_3838; 5'-deoxynucleotidase: Glaag_2235; 5'-nucleotidase / UDP-sugar diphosphatase: Glaag_3547.
Deoxyadenosine => Deoxyinosine. Deoxyadenosine + H2O <=> Deoxyinosine + Ammonia (R02556, EC 3.5.4.4). Catalysed by adenosine deaminase: Glaag_2040.

This pathway is Nucleotide metabolism - Glaciecola sp. 4H-3-7+YE-5.
KEGG pathway gag01232
Class: Pathway map

Modules complete in this genome:
Adenine ribonucleotide biosynthesis, IMP => ADP,ATP (M00049)
Guanine ribonucleotide biosynthesis, IMP => GDP,GTP (M00050)
Pyrimidine ribonucleotide biosynthesis, UMP => UDP/UTP,CDP/CTP (M00052)
Deoxyribonucleotide biosynthesis, ADP/GDP/CDP/UDP => dATP/dGTP/dCTP/dUTP (M00053)
Guanine ribonucleotide degradation, GMP => Urate (M00959)
Adenine ribonucleotide degradation, AMP => Urate (M00958)
